AGORA2 Treponema denticola ATCC 33520: Beta-alanine metabolism
Organism: Treponema denticola ATCC 33520
3 reactions and 1 gene.

1. Aminobutyraldehyde Dehydrogenase (ABUTD), EC 1.2.1.-, 1.2.1.19, 1.2.1.3
   4-Aminobutanal + H2O + NAD+ -> 4-Aminobutanoate + 2 H+ + NADH  (cytosol)
   Genes: HMPREF9722_RS04210
   Rhea 19108; KEGG R02549; MetaNetX MNXR95191

2. 4-Aminobutyraldehyde:nad[c]+ oxidoreductase (ABUTR), EC 1.2.1.3
   4-Aminobutanal + H2O + NADP+ <-> 4-Aminobutanoate + 2 H+ + NADPH  (cytosol)
   Genes: HMPREF9722_RS04210
   MetaNetX MNXR14923

3. Beta-Aminopropion Aldehyde:NAD+ Oxidoreductase (BAMPPALDOX)
   beta-Aminopropion aldehyde + H2O + NAD+ -> beta-alanine + 2 H+ + NADH  (cytosol)
   Genes: HMPREF9722_RS04210
   MetaNetX MNXR95891